Alanine, aspartate and glutamate metabolism in Lactococcus lactis subsp. lactis Il1403
Subsystem of Lactococcus lactis subsp. lactis Il1403 (ModelSEED/ProjectNotebooks), a genome-scale metabolic model of Lactococcus lactis subsp. lactis Il1403. It holds 10 reactions and 11 genes.
The model file names no subsystems; reactions are grouped by the subsystem or pathway that their identifiers have in BiGG, VMH, KEGG or MetaCyc, so a group may be only a fragment of its pathway.

1. L-Asparagine amidohydrolase (rxn00342), EC 3.5.1.1, 3.5.1.38
   H2O + L-Asparagine -> L-Aspartate + NH3  (cytosol)
   Genes: peg_755

2. L-Aspartate:2-oxoglutarate aminotransferase (rxn00260), EC 2.6.1.1
   2-Oxoglutarate + L-Aspartate <-> L-Glutamate + Oxaloacetate  (cytosol)
   Genes: peg_167 or peg_1876

3. L-Glutamine:D-fructose-6-phosphate aminotransferase (hexose (rxn00555), EC 2.6.1.16
   L-Glutamine + D-fructose-6-phosphate <-> L-Glutamate + D-Glucosamine phosphate  (cytosol)
   Genes: peg_1029

4. L-Alanine:2-oxoglutarate aminotransferase (rxn00191), EC 2.6.1.2
   Pyruvate + L-Glutamate -> 2-Oxoglutarate + L-Alanine  (cytosol)

5. L-Glutamate:NADP+ oxidoreductase (transaminating) (rxn00085), EC 1.4.1.13
   2 L-Glutamate + NADP <-> NADPH + 2-Oxoglutarate + L-Glutamine + H+  (cytosol)
   Genes: peg_1321 or peg_1320

6. L-Glutamate 1-carboxy-lyase (rxn00194), EC 4.1.1.15
   L-Glutamate + H+ -> CO2 + GABA  (cytosol)
   Genes: peg_1325

7. L-Glutamate:ammonia ligase (ADP-forming) (rxn00187), EC 6.3.1.2
   NH3 + L-Glutamate + ATP -> ADP + L-Glutamine + H+ + Phosphate  (cytosol)
   Genes: peg_2255

8. L-Citrulline:L-aspartate ligase (AMP-forming) (rxn01434), EC 6.3.4.5
   L-Aspartate + Citrulline + ATP -> PPi + AMP + L-Argininosuccinate  (cytosol)
   Genes: acKA2

9. N-(L-Argininosuccinate) arginie-lyase (rxn00802), EC 4.3.2.1
   L-Argininosuccinate <-> Fumarate + L-Arginine  (cytosol)
   Genes: peg_132

10. L-Aspartate racemase (rxn00348), EC 5.1.1.13
   L-Aspartate <-> D-Aspartate  (cytosol)
   Genes: peg_2281

Genes: peg_132, peg_1029, peg_167, peg_1876, peg_755, acKA2, peg_2281, peg_1325, peg_2255, peg_1321, peg_1320